AGORA2 Klebsiella oxytoca KCTC 1686: Sulfur metabolism
Organism: Klebsiella oxytoca KCTC 1686
9 reactions and 12 genes.
Reactions are grouped by the subsystem they have in other AGORA2 strains.

1. Adenosine phosphosulfate reductase (Menaquinol), EC 1.8.4.8
   Menaquinol 8 + Phosphoadenosine phosphosulfate => 2 proton + Menaquinone 8 + adenosine 3,5-bismonophosphate(4-) + Sulfite  (cytoplasm)
   Genes: 1006551.4.peg.224

2. sulfite reductase (NADPH2), EC 1.8.2.2
   3 Water + Hydrogen sulfide + 3 Nicotinamide adenine dinucleotide phosphate <=> 5 proton + 3 Nicotinamide adenine dinucleotide phosphate - reduced + Sulfite  (cytoplasm)
   Genes: g.23273.CDS.350 and g.23273.CDS.986

3. Thiosulfate Sulfurtransferase, EC 2.8.1.1
   hydrogen cyanide + thiosulfate(2-) <=> proton + Sulfite + thiocyanate  (cytoplasm)
   Genes: g.23273.CDS.31

4. Thiosulfate thiol sulfurtransferase
   2 Reduced glutathione + thiosulfate(2-) <=> Oxidized glutathione + Hydrogen sulfide + Sulfite  (cytoplasm)
   Genes: g.23273.CDS.3840

5. Sulfate adenyltransferase, EC 2.7.7.4
   ATP + GTP + Water + sulfate => 5-adenylyl sulfate(2-) + GDP + hydrogenphosphate + Diphosphate  (cytoplasm)
   Genes: 1006551.4.peg.215 or 1006551.4.peg.216

6. Taurine dioxygenase, EC 1.14.11.17
   2-Oxoglutarate + O2 + Taurine => Aminoacetaldehyde + Carbon dioxide + proton + Sulfite + Succinate  (cytoplasm)
   Genes: g.23273.CDS.2368

7. FMN-dependent monooxygenase taurine
   Reduced FMN + O2 + Taurine => Aminoacetaldehyde + FMN + Water + proton + Sulfite  (cytoplasm)
   Genes: g.23273.CDS.177 or g.23273.CDS.4833

8. AMP,sulfite:thioredoxin-disulfide oxidoreductase(adenosine-5-phosphosulfate-forming), EC 1.8.4.10
   Water + Phosphoadenosine phosphosulfate + Reduced thioredoxin => AMP + 2 proton + hydrogenphosphate + Sulfite + Oxidized thioredoxin  (cytoplasm)
   Genes: unknown gene and g.23273.CDS.657

9. Thioredoxin reductase (EC 1.8.1.9)
   proton + Nicotinamide adenine dinucleotide phosphate - reduced + Oxidized thioredoxin <=> Nicotinamide adenine dinucleotide phosphate + Reduced thioredoxin  (cytoplasm)
   Genes: g.23273.CDS.3615